Alanine, aspartate and glutamate metabolism - Acinetobacter sp. AS23
KEGG pathway aasz00250
Organism: Acinetobacter sp. AS23 (Prokaryotes > Bacteria > other Gammaproteobacteria > Acinetobacter)
Derived from the reference map by orthology, which does not show that the pathway is active here.
Only part of this genome's gene assignments is listed here.
Class: Metabolism > Amino acid metabolism

[GABA (gamma-Aminobutyrate) shunt (module M00027, partly present)]
Step 1: L-Glutamate => 4-Aminobutanoate. Reaction R00261.
Step 2: 4-Aminobutanoate <=> Succinate semialdehyde. 4-Aminobutanoate + 2-Oxoglutarate <=> Succinate semialdehyde + L-Glutamate (R01648, EC 2.6.1.19). Catalysed by 4-aminobutyrate aminotransferase: gabT (K6I41_01005).
Step 3: Succinate semialdehyde => Succinate. Succinate semialdehyde + NAD+ + H2O <=> Succinate + NADH + H+ (R00713, EC 1.2.1.16). Catalysed by succinate-semialdehyde dehydrogenase / glutarate-semialdehyde dehydrogenase: K6I41_01010. Alternatively: Succinate semialdehyde + NADP+ + H2O <=> Succinate + NADPH + H+ (R00714, EC 1.2.1.16, 1.2.1.79). Catalysed by succinate-semialdehyde dehydrogenase / glutarate-semialdehyde dehydrogenase: K6I41_01010.

[Further reactions]
* L-Glutamate <=> Ammonia + 2-Oxoglutarate. L-Glutamate + NAD+ + H2O <=> 2-Oxoglutarate + Ammonia + NADH + H+ (R00243, EC 1.4.1.3). Catalysed by glutamate dehydrogenase (NAD(P)+): K6I41_01840.
* L-Glutamate <=> Ammonia + 2-Oxoglutarate. L-Glutamate + NADP+ + H2O <=> 2-Oxoglutarate + Ammonia + NADPH + H+ (R00248, EC 1.4.1.13, 1.4.1.3, 1.4.1.4). Catalysed by glutamate dehydrogenase (NAD(P)+): K6I41_01840; glutamate dehydrogenase (NADP+): gdhA (K6I41_13975); glutamate synthase (NADPH) large chain: gltB (K6I41_01570).
* L-Glutamine + 2-Oxoglutarate => L-Glutamate. 2 L-Glutamate + NADP+ <=> L-Glutamine + 2-Oxoglutarate + NADPH + H+ (R00114, EC 1.4.1.13). Catalysed by glutamate synthase (NADPH) large chain: gltB.
* L-Glutamine => Ammonia + L-Glutamate. L-Glutamine + H2O <=> L-Glutamate + Ammonia (R00256, EC 6.3.5.5). Catalysed by carbamoyl-phosphate synthase large subunit: carB (K6I41_03995); carbamoyl-phosphate synthase small subunit: carA (K6I41_04000).
* L-Glutamine => Carbamoyl phosphate. 2 ATP + L-Glutamine + HCO3- + H2O <=> 2 ADP + Orthophosphate + L-Glutamate + Carbamoyl phosphate (R00575, EC 6.3.5.5). Catalysed by carbamoyl-phosphate synthase large subunit: carB; carbamoyl-phosphate synthase small subunit: carA.
* L-Glutamine => D-Glucosamine 6-phosphate. L-Glutamine + D-Fructose 6-phosphate <=> L-Glutamate + D-Glucosamine 6-phosphate (R00768, EC 2.6.1.16). Catalysed by glutamine---fructose-6-phosphate transaminase (isomerizing): glmS (K6I41_00430).
* L-Glutamine => 5-Phosphoribosylamine. 5-Phosphoribosylamine + Diphosphate + L-Glutamate <=> L-Glutamine + 5-Phospho-alpha-D-ribose 1-diphosphate + H2O (R01072, EC 2.4.2.14). Catalysed by amidophosphoribosyltransferase: purF (K6I41_05965).
* (S)-1-Pyrroline-5-carboxylate <=> L-Glutamate. (S)-1-Pyrroline-5-carboxylate + NAD+ + 2 H2O <=> L-Glutamate + NADH + H+ (R00707, EC 1.2.1.88). Catalysed by RHH-type transcriptional regulator, proline utilization regulon repressor / proline dehydrogenase / delta 1-pyrroline-5-carboxylate dehydrogenase: putA (K6I41_10470).
* (S)-1-Pyrroline-5-carboxylate <=> L-Glutamate. (S)-1-Pyrroline-5-carboxylate + NADP+ + 2 H2O <=> L-Glutamate + NADPH + H+ (R00708, EC 1.2.1.88). Catalysed by RHH-type transcriptional regulator, proline utilization regulon repressor / proline dehydrogenase / delta 1-pyrroline-5-carboxylate dehydrogenase: putA.
* L-Aspartate <=> Oxaloacetate. L-Aspartate + 2-Oxoglutarate <=> Oxaloacetate + L-Glutamate (R00355, EC 2.6.1.1). Catalysed by aspartate aminotransferase: K6I41_04775.
* L-Aspartate => Fumarate. L-Aspartate <=> Fumarate + Ammonia (R00490, EC 4.3.1.1). Catalysed by aspartate ammonia-lyase: K6I41_09615.
* N6-(1,2-Dicarboxyethyl)-AMP => Fumarate. N6-(1,2-Dicarboxyethyl)-AMP <=> Fumarate + AMP (R01083, EC 4.3.2.2). Catalysed by adenylosuccinate lyase: purB (K6I41_05115).
* L-Aspartate => N-Carbamoyl-L-aspartate. Carbamoyl phosphate + L-Aspartate <=> Orthophosphate + N-Carbamoyl-L-aspartate (R01397, EC 2.1.3.2). Catalysed by aspartate carbamoyltransferase catalytic subunit: K6I41_12990.
* L-Aspartate => N-(L-Arginino)succinate. ATP + L-Citrulline + L-Aspartate <=> AMP + Diphosphate + N-(L-Arginino)succinate (R01954, EC 6.3.4.5). Catalysed by argininosuccinate synthase: argG (K6I41_13430).
* N-(L-Arginino)succinate => Fumarate. N-(L-Arginino)succinate <=> Fumarate + L-Arginine (R01086, EC 4.3.2.1). Catalysed by argininosuccinate lyase: argH (K6I41_17675).
